JX_bin_27_pep (JianfengLiu1/Biohydrogen_GEMs_iMeta): Methionine Metabolism
Organism: an organism or community that the file does not name
9 reactions and 6 genes.
The model file names no subsystems; reactions are grouped by the subsystem or pathway that their identifiers have in BiGG, VMH, KEGG or MetaCyc, so a group may be only a fragment of its pathway.

1. Adenosylhomocysteinase (AHCi), EC 3.3.1.1
   S-Adenosyl-L-homocysteine + H2O <=> Adenosine + L-Homocysteine  (cytosol)
   Genes: JX_bin_27_GM000443
   Rhea 21708, 21709; KEGG R00192; MetaNetX MNXR95492

2. Homocysteine S-methyltransferase (HCYSMT), EC 2.1.1.10
   S-Adenosyl-L-methionine + L-Homocysteine => S-Adenosyl-L-homocysteine + H+ + L-Methionine  (cytosol)
   Genes: JX_bin_27_GM001317 or JX_bin_27_GM001671
   Rhea 21820, 21821; KEGG R00650; MetaNetX MNXR100577

3. Cytosine 5 methyltransferase (CYTOM), EC 2.1.1.37
   S-Adenosyl-L-methionine + Cytosine <=> 5-Methylcytosine + S-Adenosyl-L-homocysteine + H+  (cytosol)
   MetaNetX MNXR97062

4. Methionine adenosyltransferase (METAT), EC 2.5.1.6
   ATP + H2O + L-Methionine => S-Adenosyl-L-methionine + Phosphate + Diphosphate  (cytosol)
   Genes: JX_bin_27_GM000339
   Rhea 21080, 21081; KEGG R00177; MetaNetX MNXR101407

5. Methionine oxidation (spontaneous) (METOX1s)
   Hydrogen peroxide + L-Methionine => H2O + L-Methionine Sulfoxide  (cytosol)
   Genes: none (spontaneous)
   MetaNetX MNXR101479

6. L-methionine-S-oxide reductase (METSOXR1), EC 1.8.4.13, 1.8.4.14
   L-Methionine Sulfoxide + Reduced thioredoxin => H2O + L-Methionine + Oxidized thioredoxin  (cytosol)
   Genes: JX_bin_27_GM000680
   KEGG R02025; MetaNetX MNXR101484

7. Methionine oxidation 2 (spontaneous) (METOX2s)
   Hydrogen peroxide + L-Methionine => H2O + L-methionine-R-sulfoxide  (cytosol)
   Genes: none (spontaneous)
   MetaNetX MNXR138590

8. L-methionine-R-sulfoxide reductase (METSOXR2), EC 1.8.4.14
   L-methionine-R-sulfoxide + Reduced thioredoxin => H2O + L-Methionine + Oxidized thioredoxin  (cytosol)
   Genes: JX_bin_27_GM000680
   KEGG R07608; MetaNetX MNXR138594

9. Methionine synthase (METS), EC 2.1.1.13
   5-Methyltetrahydrofolate + L-Homocysteine => H+ + L-Methionine + 5,6,7,8-Tetrahydrofolate  (cytosol)
   Genes: JX_bin_27_GM001671 or JX_bin_27_GM001672
   Rhea 11172, 11173; KEGG R00946; MetaNetX MNXR101481

Genes: JX_bin_27_GM000443, JX_bin_27_GM001317, JX_bin_27_GM001671, JX_bin_27_GM000339, JX_bin_27_GM001672, JX_bin_27_GM000680